One subsystem of Gut microbiome atlas model msp_0074, a genome-scale metabolic model of Roseburia sp. CAG:100 / Lachnospiraceae bacterium CIM:MAG 54 (metagenomic species pangenome msp_0074): 41 reactions.
The model file names no subsystems; reactions are grouped by the subsystem or pathway that their identifiers have in BiGG, VMH, KEGG or MetaCyc, so a group may be only a fragment of its pathway.

reaction | equation | compartment | EC | gene rule | PMID
Acetyl-CoA:carbon-dioxide ligase (ADP-forming) | ATP + Acetyl-CoA + H2CO3 <=> ADP + Phosphate + H+ + Malonyl-CoA | cytosol | 6.4.1.2 | - | -
malonyl-ACP:[acyl-carrier-protein] transferase | Malonyl-CoA + ACP <=> CoA + Malonyl-acyl-carrierprotein- | cytosol | 2.3.1.0, 2.3.1.39, 2.3.1.85, 2.3.1.86 | - | -
Octanoyl-[acyl-carrier protein]:malonyl-[acyl-carrier-protein] | H+ + Octanoyl-ACP + Malonyl-acyl-carrierprotein- => CO2 + 3-oxodecanoyl-acp + ACP | cytosol | 2.3.1.41, 2.3.1.85, 2.3.1.86, 2.3.1.179, 2.3.1.180 | - | -
(3R)-3-Hydroxydecanoyl-[acyl-carrier-protein]:NADP+ oxidoreductase | NADPH + H+ + 3-oxodecanoyl-acp => NADP + (R)-3-Hydroxydecanoyl-[acyl-carrier protein] | cytosol | 1.1.1.100, 2.3.1.85, 2.3.1.86 | - | -
(3R)-3-Hydroxybutanoyl-[acyl-carrier-protein] hydro-lyase | (R)-3-Hydroxydecanoyl-[acyl-carrier protein] <=> H2O + (2E)-Decenoyl-[acp] | cytosol | 2.3.1.85, 2.3.1.86, 4.2.1.58, 4.2.1.60, 4.2.1.61 | - | -
Decanoyl-[acyl-carrier protein]:malonyl-CoA | NADH + H+ + (2E)-Decenoyl-[acp] => NAD + Decanoyl-ACP | cytosol | 1.3.1.9, 2.3.1.86 | - | -
Decanoyl-[acyl-carrier protein]:malonyl-[acyl-carrier-protein] | H+ + Decanoyl-ACP + Malonyl-acyl-carrierprotein- => CO2 + 3-oxododecanoyl-acp + ACP | cytosol | 2.3.1.41, 2.3.1.85, 2.3.1.86, 2.3.1.179, 2.3.1.180 | - | -
(3R)-3-Hydroxydodecanoyl-[acyl-carrier-protein]:NADP+ oxidoreductase | NADPH + H+ + 3-oxododecanoyl-acp => NADP + D-3-Hydroxydodecanoyl-[acp] | cytosol | 1.1.1.100, 2.3.1.85, 2.3.1.86 | - | -
(3R)-3-Hydroxybutanoyl-[acyl-carrier-protein] hydro-lyase | D-3-Hydroxydodecanoyl-[acp] <=> H2O + (2E)-Dodecenoyl-[acp] | cytosol | 2.3.1.85, 2.3.1.86, 4.2.1.58, 4.2.1.60, 4.2.1.61 | - | -
Dodecanoyl-[acyl-carrier protein]:malonyl-CoA | NADH + H+ + (2E)-Dodecenoyl-[acp] => NAD + Dodecanoyl-ACP | cytosol | 1.3.1.9, 2.3.1.86 | - | -
dodecanoyl-[acyl-carrier-protein]:malonyl-[acyl-carrier-protein] | H+ + Dodecanoyl-ACP + Malonyl-acyl-carrierprotein- => CO2 + 3-oxotetradecanoyl-acp + ACP | cytosol | 2.3.1.41, 2.3.1.85, 2.3.1.86, 2.3.1.179, 2.3.1.180 | - | -
(3R)-3-Hydroxytetradecanoyl-[acyl-carrier-protein]:NADP+ | NADPH + H+ + 3-oxotetradecanoyl-acp => NADP + HMA | cytosol | 1.1.1.100, 2.3.1.85, 2.3.1.86 | - | -
(3R)-3-Hydroxypalmitoyl-[acyl-carrier-protein] hydro-lyase | HMA <=> H2O + (2E)-Tetradecenoyl-[acp] | cytosol | 2.3.1.85, 2.3.1.86, 4.2.1.61 | - | -
Tetradecanoyl-[acyl-carrier protein]:malonyl-CoA | NADH + H+ + (2E)-Tetradecenoyl-[acp] => NAD + Myristoyl-ACP | cytosol | 1.3.1.9, 2.3.1.86 | - | -
Tetradecanoyl-[acyl-carrier protein]:malonyl-[acyl-carrier-protein] | H+ + Myristoyl-ACP + Malonyl-acyl-carrierprotein- => CO2 + 3-oxohexadecanoyl-acp + ACP | cytosol | 2.3.1.41, 2.3.1.85, 2.3.1.86, 2.3.1.179, 2.3.1.180 | - | -
(3R)-3-Hydroxypalmitoyl-[acyl-carrier-protein]:NADP+ oxidoreductase | NADPH + H+ + 3-oxohexadecanoyl-acp => NADP + R-3-hydroxypalmitoyl-acyl-carrierprotein- | cytosol | 1.1.1.100, 2.3.1.85, 2.3.1.86 | - | -
(3R)-3-Hydroxypalmitoyl-[acyl-carrier-protein] hydro-lyase | R-3-hydroxypalmitoyl-acyl-carrierprotein- <=> H2O + (2E)-Hexadecenoyl-[acp] | cytosol | 2.3.1.85, 2.3.1.86, 4.2.1.61 | - | -
Hexadecanoyl-[acyl-carrier protein]:malonyl-CoA | NADH + H+ + (2E)-Hexadecenoyl-[acp] => NAD + hexadecanoyl-acp | cytosol | 1.3.1.9, 2.3.1.86 | - | -
Oleoyl-[acyl-carrier-protein] hydrolase | H2O + hexadecanoyl-acp => H+ + Palmitate + ACP | cytosol | 2.3.1.85, 3.1.2.14 | - | -
Palmitate:CoA ligase (AMP-forming) | ATP + CoA + H+ + Palmitate => PPi + AMP + Palmitoyl-CoA | cytosol | 6.2.1.3 | - | -
fatty-acyl-ACP hydrolase | H2O + Myristoyl-ACP => H+ + Myristic acid + ACP | cytosol | 3.1.2.14 | - | -
Dodecanoyl-[acyl-carrier-protein] hydrolase | H2O + Dodecanoyl-ACP => H+ + ddca + ACP | cytosol | 3.1.2.21, 3.1.2.14 | - | -
fatty-acyl-ACP hydrolase | H2O + Decanoyl-ACP => H+ + Decanoate + ACP | cytosol | 3.1.2.14, 3.1.2.- | - | -
butyryl-[acyl-carrier protein]:malonyl-[acyl-carrier-protein] | H+ + Butyryl-ACP + Malonyl-acyl-carrierprotein- => CO2 + 3-Oxohexanoyl-[acp] + ACP | cytosol | 2.3.1.41, 2.3.1.85, 2.3.1.86, 2.3.1.179, 2.3.1.180 | - | -
(3R)-3-Hydroxyhexanoyl-[acyl-carrier-protein]:NADP+ oxidoreductase | NADPH + H+ + 3-Oxohexanoyl-[acp] => NADP + D-3-Hydroxyhexanoyl-[acp] | cytosol | 1.1.1.100, 2.3.1.85, 2.3.1.86 | - | -
(3R)-3-Hydroxybutanoyl-[acyl-carrier-protein] hydro-lyase | D-3-Hydroxyhexanoyl-[acp] <=> H2O + (2E)-Hexenoyl-[acp] | cytosol | 2.3.1.85, 2.3.1.86, 4.2.1.58 | - | -
Hexanoyl-[acyl-carrier protein]:malonyl-CoA | NADH + H+ + (2E)-Hexenoyl-[acp] => NAD + Hexanoyl-ACP | cytosol | 1.3.1.9, 2.3.1.86 | - | -
hexanoyl-[acyl-carrier protein]:malonyl-[acyl-carrier-protein] | H+ + Hexanoyl-ACP + Malonyl-acyl-carrierprotein- => CO2 + 3-oxooctanoyl-acp + ACP | cytosol | 2.3.1.41, 2.3.1.85, 2.3.1.86, 2.3.1.179, 2.3.1.180 | - | -
(3R)-3-Hydroxyoctanoyl-[acyl-carrier-protein]:NADP+ oxidoreductase | NADPH + H+ + 3-oxooctanoyl-acp => NADP + (R)-3-Hydroxyoctanoyl-[acyl-carrier protein] | cytosol | 1.1.1.100, 2.3.1.85, 2.3.1.86 | - | -
(3R)-3-Hydroxybutanoyl-[acyl-carrier-protein] hydro-lyase | (R)-3-Hydroxyoctanoyl-[acyl-carrier protein] <=> H2O + (2E)-Octenoyl-[acp] | cytosol | 2.3.1.85, 2.3.1.86, 4.2.1.58, 4.2.1.59, 4.2.1.61 | - | -
Octanoyl-[acyl-carrier protein]:malonyl-CoA | NADH + H+ + (2E)-Octenoyl-[acp] => NAD + Octanoyl-ACP | cytosol | 1.3.1.9, 2.3.1.86 | - | -
fatty-acyl-ACP hydrolase | H2O + Octanoyl-ACP => H+ + octanoate + ACP | cytosol | 3.1.2.14, 3.1.2.- | - | -
Acyl-[acyl-carrier-protein]:malonyl-[acyl-carrier-protein] | H+ + Malonyl-acyl-carrierprotein- + Acetyl-ACP => CO2 + Acetoacetyl-ACP + ACP | cytosol | 2.3.1.41, 2.3.1.85, 2.3.1.86, 2.3.1.179, 2.3.1.180 | - | -
(3R)-3-Hydroxybutanoyl-[acyl-carrier protein]:NADP+ oxidoreductase | NADP + (R)-3-Hydroxybutanoyl-[acyl-carrier protein] <=> NADPH + H+ + Acetoacetyl-ACP | cytosol | 1.1.1.100, 2.3.1.85, 2.3.1.86 | - | -
(3R)-3-Hydroxybutanoyl-[acyl-carrier-protein] hydro-lyase | (R)-3-Hydroxybutanoyl-[acyl-carrier protein] <=> H2O + But-2-enoyl-[acyl-carrier protein] | cytosol | 4.2.1.58 | - | -
Butyryl-[acyl-carrier protein]:malonyl-CoA | NADH + H+ + But-2-enoyl-[acyl-carrier protein] => NAD + Butyryl-ACP | cytosol | 1.3.1.9, 2.3.1.86 | - | -
Oleoyl-[acyl-carrier-protein] hydrolase | H2O + Octadecenoyl-ACP => H+ + Oleate + ACP | cytosol | 3.1.2.14 | - | -
3oxoacyl-acp reductase (c18:0) | NADPH + H+ + 3-Oxostearoyl-[acp] => NADP + 3-Hydroxystearoyl-[acp] | cytosol | 1.1.1.100 | - | -
3hydroxyacyl-acp dehydratase (c18:0) | H2O + (2E)-Octadecenoyl-[acp] => 3-Hydroxystearoyl-[acp] | cytosol | 4.2.1.- | - | -
rxn07579 | NADH + H+ + (2E)-Octadecenoyl-[acp] => NAD + Stearoyl-[acyl-carrier protein] | cytosol | 1.3.1.- | - | -
fatty-acyl-ACP hydrolase | H2O + Octadecanoyl-ACP => H+ + ocdca + ACP | cytosol | 3.1.2.14 | - | -

Subsystem: Fatty acid biosynthesis